One subsystem of 111015.3 (emmamglass/ProbioticsAndWomensHealth), a genome-scale metabolic model of Actinomyces radicidentis: 10 reactions and 8 genes.
The model file names no subsystems; reactions are grouped by the subsystem or pathway that their identifiers have in BiGG, VMH, KEGG or MetaCyc, so a group may be only a fragment of its pathway.
The model names genes by KEGG entries, such as ard:AXF14_00325. These are probably homologs, not this organism's own genes.

- 2-Oxoglutarate + L-Valine <-> L-Glutamate + 3-Methyl-2-oxobutanoate in the cytosol. Valine Transaminase (EC 2.6.1.42, 2.6.1.6), encoded by ard:AXF14_00325.
- L-Isoleucine + 2-Oxoglutarate <-> 3MOP + L-Glutamate in the cytosol. Isoleucine Transaminase (EC 2.6.1.42), encoded by ard:AXF14_00325.
- L-Leucine + 2-Oxoglutarate <-> 4MOP + L-Glutamate in the cytosol. BRANCHED-CHAINAMINOTRANSFERLEU-RXN (EC 2.6.1.42, 2.6.1.6, 2.6.1.67), encoded by ard:AXF14_00325.
- L-Leucine + H2O + NAD <-> 4MOP + NADH + NH3 + H+ in the cytosol. L-leucine:NAD+ oxidoreductase(deaminating) (EC 1.4.1.9), encoded by ase:ACPL_4325.
- H2O + NAD + L-Valine <-> NADH + NH3 + H+ + 3-Methyl-2-oxobutanoate in the cytosol. L-Valine:NAD+ oxidoreductase(deaminating) (EC 1.4.1.-, 1.4.1.23, 1.4.1.9), encoded by ase:ACPL_4325.
- Methacrylyl-CoA + H2O <-> (S)-3-Hydroxyisobutyryl-CoA in the cytosol. (S)-3-Hydroxyisobutyryl-CoA hydro-lyase (EC 4.2.1.17), encoded by dex:HWD60_13890.
- Dimethylacryloyl-CoA + H2O <-> 3-Hydroxyisovaleryl-CoA in the cytosol. Enoyl-Coa Hydratase, 3-Hydroxyisovaleryl-Coa Forming (EC 4.2.1.17), encoded by dex:HWD60_13890.
- 2-methyl-3-hydroxy-butyryl-CoA <-> Tiglyl-CoA + H2O in the cytosol. Unsaturated Acyl-Coa Hydratase (EC 4.2.1.17), encoded by dex:HWD60_13890.
- ATP + Propionyl-CoA + H2CO3 -> D-methylmalonyl-CoA + ADP + Phosphate + H+ in the cytosol. Propionyl-Coa Carboxylase (EC 6.4.1.3), encoded by ard:AXF14_10585 or ard:AXF14_10580 or brx:BH708_06775.
- (2R)-3-hydroxy-2-methylpropanoate + NAD <-> (2S)-2-methyl-3-oxopropanoate + NADH + H+ in the cytosol. 3-Hydroxy-2-methylpropanoate:NAD+ oxidoreductase (EC 1.1.1.31, 1.1.1.35), encoded by ard:AXF14_06315 or agg:C1N71_08175.

Genes: ard:AXF14_00325, dex:HWD60_13890, ard:AXF14_10585, ard:AXF14_10580, brx:BH708_06775, ard:AXF14_06315, agg:C1N71_08175, ase:ACPL_4325

Subsystem: Valine, leucine and isoleucine degradation